Riboflavin metabolism in [Coprobacillus] sp. CAG:826 (metagenomic species pangenome msp_1071)
Subsystem of Gut microbiome atlas model msp_1071, a genome-scale metabolic model of [Coprobacillus] sp. CAG:826 (metagenomic species pangenome msp_1071). It holds 4 reactions.
The model file names no subsystems; reactions are grouped by the subsystem or pathway that their identifiers have in BiGG, VMH, KEGG or MetaCyc, so a group may be only a fragment of its pathway.

reaction | equation | compartment | EC | gene rule | PMID
rxn05039: pyrimidine phosphatase | H2O + 5-Amino-6--5-phosphoribitylaminouracil -> Phosphate + H+ + 4--1-D-Ribitylamino-5-aminouracil | cytosol | 3.1.3.- | - | -
rxn00122: ATP:FMN adenylyltransferase | ATP + FMN -> PPi + FAD | cytosol | 2.7.7.2 | - | -
rxn00391: Riboflavin-5-phosphate phosphohydrolase (acid optimum) | H2O + FMN -> Phosphate + H+ + Riboflavin | cytosol | 3.1.3.2 | - | -
rxn00392: ATP:riboflavin 5'-phosphotransferase | ATP + Riboflavin -> ADP + FMN | cytosol | 2.7.1.26 | - | -